Methane metabolism in an organism or community that the file does not name
Subsystem of Dala_core_0626_SEED_model (TANG-Wentao/SRP_MetabolicModel), a genome-scale metabolic model of an organism or community that the file does not name. It holds 3 reactions and 4 genes.
The model file names no subsystems; reactions are grouped by the subsystem or pathway that their identifiers have in BiGG, VMH, KEGG or MetaCyc, so a group may be only a fragment of its pathway.

1. ATP:D-fructose-6-phosphate 1-phosphotransferase, EC 2.7.1.11
   ATP + D-fructose-6-phosphate → H+ + D-fructose-1,6-bisphosphate + ADP  (cytosol_0)
   Genes: DDE_RS07215

2. D-Fructose-1,6-bisphosphate 1-phosphohydrolase, EC 3.1.3.11
   D-fructose-1,6-bisphosphate + H2O → Phosphate + D-fructose-6-phosphate  (cytosol_0)
   Genes: DDE_RS08185 or DDE_RS09515

3. D fructose 1 6 bisphosphate D glyceraldehyde 3 phosphate lyase glycerone phosphate forming, EC 4.1.2.13
   D-fructose-1,6-bisphosphate → Glyceraldehyde3-phosphate + Glycerone-phosphate  (cytosol_0)
   Genes: DDE_RS10775

Genes: DDE_RS07215, DDE_RS08185, DDE_RS09515, DDE_RS10775